AGORA 1.03 Bacillus flexus 27Col1.1E: Starch and sucrose metabolism
Organism: Bacillus flexus 27Col1.1E
18 reactions and 18 genes.

reaction | equation | compartment | EC | gene rule | PMID
Alpha-Amylase, Extracellular (Strch1 -> Strch2) | 8 Water + starch, structure 1 (1,6-{7[1,4-Glc], 4[1,4-Glc]}) => 8 D-glucose + starch, structure 2 (1,6-{2[1,4-Glc], [1,4-Glc]}) | extracellular space | - | - | -
Oligo-1, 6-Glucosidase (Strch2 ->Strch3), Extracellular | Water + starch, structure 2 (1,6-{2[1,4-Glc], [1,4-Glc]}) => D-glucose + Maltose | extracellular space | - | - | -
1,4-beta-D-Glucan glucohydrolase | cellobiose + Water => 2 D-glucose | cytosol | 3.2.1.21, 3.2.1.74 | g.209156.CDS.665 | -
beta-glucosidase (methyl-alpha-D-glucoside) | Water + alpha-Methyl-D-glucoside <=> D-glucose + methanol | cytosol | - | g.209156.CDS.665 | -
beta-glucosidase | Water + beta-Methylglucoside <=> D-glucose + methanol | cytosol | - | g.209156.CDS.665 | -
1,4-beta-D-Glucan glucohydrolase, reversible | cellobiose + Water <=> 2 beta D-glucose | cytosol | - | g.209156.CDS.665 | -
beta-fructofuranosidase | Water + Sucrose 6-phosphate => D-Fructose + D-Glucose 6-phosphate | cytosol | 3.2.1.26 | - | -
glycogen synthase (ADPGlc) | ADP alpha-D-glucoside(2-) => ADP + Glycogen + proton | cytosol | 2.4.1.21 | g.209156.CDS.2477 | -
glycogen phosphorylase | Glycogen + hydrogenphosphate => D-Glucose 1-phosphate | cytosol | - | g.209156.CDS.2289 | -
3 phospho D glyceroyl phosphate alpha D glucose 1 phosphate 6 phosphotransferase | 3-Phospho-D-glyceroyl phosphate + D-Glucose 1-phosphate <=> 3-Phospho-D-glycerate + Alpha-D-Glucose 1,6-bisphosphate | cytosol | - | g.209156.CDS.1800 or g.209156.CDS.913 | -
maltose-6-phosphate hydrolase | Water + Maltose 6-phosphate => D-Glucose 6-phosphate + D-glucose | cytosol | - | - | -
Maltodextrin Glucosidase (Maltotriose) | Water + maltotriose => D-glucose + Maltose | cytosol | 3.2.1.20 | - | -
Alpha-Glucosidase | Water + Maltose => 2 D-glucose | cytosol | 3.2.1.20 | g.209156.CDS.1036 or g.209156.CDS.916 | -
maltose O-acetyltransferase | Acetyl-CoA + Maltose <=> Acetyl-maltose + Coenzyme A | cytosol | 2.3.1.79 | (g.209156.CDS.3808 or g.209156.CDS.26 or g.209156.CDS.4805) or (g.209156.CDS.2985 or g.209156.CDS.4660) | -
maltose trehalose isomerase | Trehalose <=> Maltose | cytosol | 5.4.99.16 | g.209156.CDS.4310 or g.209156.CDS.2103 or g.209156.CDS.2224 | -
pullulane hydrolysis by alpha-1,6 pullulanase and alpha-amylase | 399 Water + pullulan (n=1200 repeat units, alpha-1,4 and alph-1,6 bounds) => 400 maltotriose | extracellular space | - | - | -
trehalose-6-phosphate hydrolase | Water + alpha,alpha-Trehalose 6-phosphate => D-Glucose 6-phosphate + D-glucose | cytosol | 3.2.1.122, 3.2.1.93 | g.209156.CDS.375 or g.209156.CDS.5406 | -
Alpha, Alpha-Trehalase | Water + Trehalose => 2 D-glucose | cytosol | 3.2.1.28 | g.209156.CDS.5565 | -

Genes: g.209156.CDS.665, g.209156.CDS.1800, g.209156.CDS.913, g.209156.CDS.2289, g.209156.CDS.2477, g.209156.CDS.1036, g.209156.CDS.916, g.209156.CDS.3808, g.209156.CDS.26, g.209156.CDS.4805, g.209156.CDS.2985, g.209156.CDS.4660, g.209156.CDS.4310, g.209156.CDS.2103, g.209156.CDS.2224, g.209156.CDS.375, g.209156.CDS.5406, g.209156.CDS.5565